Integrated stress response (ISR) signaling pathway - Bacillus amyloliquefaciens CC178
KEGG pathway bamc04156
Organism: Bacillus amyloliquefaciens CC178 (Prokaryotes > Bacteria > Bacilli > Bacillus)
Projected from a reference pathway through KEGG orthologs, so not all of it need apply to this organism.
Only part of this genome's gene assignments is listed here.
Class: Cellular Processes > Cell growth and death

[Genes]
U471_24590: molecular chaperone DnaK [K04043]
U471_06200: molecular chaperone GroEL [K04077; EC 5.6.1.7]
U471_38410: heat shock protein 90 [K04079]
U471_14550: glutathione-specific gamma-glutamylcyclotransferase [K07232; EC 4.3.2.7]
